pviv (Chenmengpin/computational-biology): Menaquinone Biosynthesis
Organism: an organism or community that the file does not name
9 reactions.

reaction | equation | compartment | EC | gene rule | PMID
ICHORS: isochorismate synthase | chorismate <-> Isochorismate | cytosol | 5.4.4.2 | - | -
SEPHCHCS: 2-succinyl-5-enolpyruvyl-6-hydroxy-3-cyclohexene-1-carboxylate synthase | 2-Oxoglutarate + H+ + Isochorismate -> 2-succinyl-5-enolpyruvyl-6-hydroxy-3-cyclohexene-1-carboxylate + CO2 | cytosol | 2.2.1.9 | - | -
SHCHCS3: 2-succinyl-6-hydroxy-2,4-cyclohexadiene 1-carboxylate synthase | 2-succinyl-5-enolpyruvyl-6-hydroxy-3-cyclohexene-1-carboxylate -> 2-Succinyl-6-hydroxy-2,4-cyclohexadiene-1-carboxylate + Pyruvate | cytosol | 4.2.99.20 | - | -
SUCBZS: O-succinylbenzoate-CoA synthase | 2-Succinyl-6-hydroxy-2,4-cyclohexadiene-1-carboxylate -> H2O + o-Succinylbenzoate | cytosol | 4.2.1.113 | - | -
SUCBZL: o-succinylbenzoate-CoA ligase | ATP + CoenzymeA + o-Succinylbenzoate -> AMP + Diphosphate + O-Succinylbenzoyl-CoA | cytosol | 6.2.1.26 | - | -
DHNCOAS: 1,4-dihydroxy-2-napthoyl-CoA synthase | H+ + O-Succinylbenzoyl-CoA -> 1,4-dihydroxy-2-napthoyl-CoA + H2O | cytosol | - | - | -
DHNCOAT: 1,4-dihydroxy-2-napthoyl-CoA thioesterase | 1,4-dihydroxy-2-napthoyl-CoA + H2O -> CoenzymeA + 1,4-Dihydroxy-2-naphthoate + H+ | cytosol | - | - | -
DHNATT | 1,4-Dihydroxy-2-naphthoate + Geranylgeranyldiphosphate + H+ -> 2-Demethylmenaquinone4 + CO2 + Diphosphate | cytosol | - | - | -
AMMQT4_2: S-adenosylmethione:2-demethylmenaquinone methyltransferase | 2-Demethylmenaquinone4 + S-Adenosyl-L-methionine -> S-Adenosyl-L-homocysteine + H+ + Menaquinone4 | cytosol | - | - | -